ModelinRefCondition_mgdg180_c (bgoli/cbmpy-dev): Glycerophospholipid metabolism
Organism: an organism or community that the file does not name
24 reactions.
The model file names no subsystems; reactions are grouped by the subsystem or pathway that their identifiers have in BiGG, VMH, KEGG or MetaCyc, so a group may be only a fragment of its pathway.

1. glycerol-3-phosphate acyltransferase (C16_1) (G3PAT161), EC 2.3.1.15
   cis-hexadec-9-enoyl-[acyl-carrier protein] (n-C16_1) + Glycerol 3-phosphate => acyl carrier protein + 1-hexadec-9-enoyl-sn-glycerol 3-phosphate  (cytosol)

2. 1-hexadec-7-enoyl-sn-glycerol 3-phosphate O-acyltransferase (n-C16_1) (AGPAT161), EC 2.3.1.51
   cis-hexadec-9-enoyl-[acyl-carrier protein] (n-C16_1) + 1-hexadec-9-enoyl-sn-glycerol 3-phosphate => acyl carrier protein + 1,2-dihexadec-9-enoyl-sn-glycerol 3-phosphate  (cytosol)

3. Phosphatidate phosphatase (n-C16_1) (PAPA161)
   H2O + 1,2-dihexadec-9-enoyl-sn-glycerol 3-phosphate => Phosphate + 1,2-Diacyl-sn-glycerol (dihexadec-9-enoyl, n-C16_1)  (cytosol)

4. CDP-diacylglycerol synthetase (n-C16_1) (DASYN161), EC 2.7.7.41
   H+ + 1,2-dihexadec-9-enoyl-sn-glycerol 3-phosphate + CTP => Diphosphate + CDP-1,2-dihexadec-9-enoylglycerol  (cytosol)

5. Phosphatidylglycerol synthase (n-C16_1) (PGSA161), EC 2.7.8.5
   CDP-1,2-dihexadec-9-enoylglycerol + Glycerol 3-phosphate => H+ + CMP + Phosphatidylglycerophosphate (dihexadec-9-enoyl, n-C16_1)  (cytosol)

6. phosphatidylglycerol phosphate phosphatase (n-C16_1) (PGPP161), EC 3.1.3.27
   H2O + Phosphatidylglycerophosphate (dihexadec-9-enoyl, n-C16_1) => Phosphate + Phosphatidylglycerol (dihexadec-9-enoyl, n-C16_1)  (cytosol)

7. glycerol-3-phosphate acyltransferase (C16_0) (G3PAT160), EC 2.3.1.15
   Palmitoyl-ACP (n-C16_0ACP) + Glycerol 3-phosphate => acyl carrier protein + 1-hexadecanoyl-sn-glycerol 3-phosphate  (cytosol)

8. 1-hexadecanoyl-sn-glycerol 3-phosphate O-acyltransferase (n-C16_0) (AGPAT160), EC 2.3.1.51
   Palmitoyl-ACP (n-C16_0ACP) + 1-hexadecanoyl-sn-glycerol 3-phosphate => acyl carrier protein + 1,2-dihexadecanoyl-sn-glycerol 3-phosphate  (cytosol)

9. CDP-diacylglycerol synthetase (n-C16_0) (DASYN160), EC 2.7.7.41
   H+ + 1,2-dihexadecanoyl-sn-glycerol 3-phosphate + CTP => Diphosphate + CDP-1,2-dihexadecanoylglycerol  (cytosol)

10. Phosphatidylglycerol synthase (n-C16_0) (PGSA160), EC 2.7.8.5
   CDP-1,2-dihexadecanoylglycerol + Glycerol 3-phosphate => H+ + CMP + Phosphatidylglycerophosphate (dihexadecanoyl, n-C16_0)  (cytosol)

11. phosphatidylglycerol phosphate phosphatase (n-C16_0) (PGPP160), EC 3.1.3.27
   H2O + Phosphatidylglycerophosphate (dihexadecanoyl, n-C16_0) => Phosphate + Phosphatidylglycerol (dihexadecanoyl, n-C16_0)  (cytosol)

12. Phosphatidate phosphatase (n-C16_0) (PAPA160), EC 3.1.3.4
   H2O + 1,2-dihexadecanoyl-sn-glycerol 3-phosphate => Phosphate + 1,2-Diacyl-sn-glycerol (dihexadecanoyl, n-C16_0)  (cytosol)

13. glycerol-3-phosphate acyltransferase (C18_1) (G3PAT181), EC 2.3.1.15
   cis-octadec-11-enoyl-[acyl-carrier protein] (n-C18_1) + Glycerol 3-phosphate => acyl carrier protein + 1-octadec-11-enoyl-sn-glycerol 3-phosphate  (cytosol)

14. 1-octadec-7-enoyl-sn-glycerol 3-phosphate O-acyltransferase (n-C18_1) (AGPAT181), EC 2.3.1.51
   1-octadec-11-enoyl-sn-glycerol 3-phosphate + cis-octadec-11-enoyl-[acyl-carrier protein] (n-C18_1) => acyl carrier protein + 1,2-dioctadec-11-enoyl-sn-glycerol 3-phosphate  (cytosol)

15. CDP-diacylglycerol synthetase (n-C18_1) (DASYN181), EC 2.7.7.41
   H+ + 1,2-dioctadec-11-enoyl-sn-glycerol 3-phosphate + CTP => Diphosphate + CDP-1,2-dioctadec-11-enoylglycerol  (cytosol)

16. Phosphatidylglycerol synthase (n-C18_1) (PGSA181), EC 2.7.8.5
   CDP-1,2-dioctadec-11-enoylglycerol + Glycerol 3-phosphate => H+ + CMP + Phosphatidylglycerophosphate (dioctadec-11-enoyl, n-C18_1)  (cytosol)

17. phosphatidylglycerol phosphate phosphatase (n-C18_1) (PGPP181), EC 3.1.3.27
   H2O + Phosphatidylglycerophosphate (dioctadec-11-enoyl, n-C18_1) => Phosphate + Phosphatidylglycerol (dioctadec-enoyl, n-C18_1)  (cytosol)

18. Phosphatidate phosphatase (n-C18_1) (PAPA181)
   H2O + 1,2-dioctadec-11-enoyl-sn-glycerol 3-phosphate => Phosphate + 1,2-Diacyl-sn-glycerol (dioctadec-11-enoyl, n-C18_1)  (cytosol)

19. glycerol-3-phosphate acyltransferase (C18_0) (G3PAT180), EC 2.3.1.15
   Octadecanoyl-ACP (n-C18_0ACP) + Glycerol 3-phosphate => acyl carrier protein + 1-octadecanoyl-sn-glycerol 3-phosphate  (cytosol)

20. 1-octadecanoyl-sn-glycerol 3-phosphate O-acyltransferase (n-C18_0) (AGPAT180), EC 2.3.1.51
   1-octadecanoyl-sn-glycerol 3-phosphate + Octadecanoyl-ACP (n-C18_0ACP) => acyl carrier protein + 1,2-dioctadecanoyl-sn-glycerol 3-phosphate  (cytosol)

21. Phosphatidate phosphatase (n-C18_0) (PAPA180)
   H2O + 1,2-dioctadecanoyl-sn-glycerol 3-phosphate => Phosphate + 1,2-Diacyl-sn-glycerol (dioctadecanoyl, n-C18_0)  (cytosol)

22. CDP-diacylglycerol synthetase (n-C18_0) (DASYN180), EC 2.7.7.41
   H+ + 1,2-dioctadecanoyl-sn-glycerol 3-phosphate + CTP => Diphosphate + CDP-1,2-dioctadecanoylglycerol  (cytosol)

23. Phosphatidylglycerol synthase (n-C18_0) (PGSA180), EC 2.7.8.5
   CDP-1,2-dioctadecanoylglycerol + Glycerol 3-phosphate => H+ + CMP + Phosphatidylglycerophosphate (dioctadecanoyl, n-C18_0)  (cytosol)

24. phosphatidylglycerol phosphate phosphatase (n-C18_0) (PGPP180), EC 3.1.3.27
   H2O + Phosphatidylglycerophosphate (dioctadecanoyl, n-C18_0) => Phosphate + Phosphatidylglycerol (dioctadecanoyl, n-C18_0)  (cytosol)